1261061.4 (emmamglass/Gardnerella_Pangenome): Reactions with no subsystem
Organism: Gardnerella pickettii JCP7719
99 reactions and 64 genes.
Identifiers like gvh:HMPREF9231_1173 are KEGG genes, often of other species, which seem to stand in for this genome's matching genes.

- Se-Adenosylselenohomocysteine + H2O <-> Selenohomocysteine + Adenosine in the cytosol. Se-Adenosylselenohomocysteine hydrolase (EC 3.3.1.1), encoded by gvh:HMPREF9231_1173.
- N-Acetylmuramoyl-Ala + H2O <-> N-Acetyl-D-muramoate + L-Alanine in the cytosol. N-Acetylmuramoyl-Ala amidohydrolase (EC 3.5.1.28), encoded by aft:BBF96_05200 or cth:Cthe_0605 or capr:EQM14_14695 or lbh:Lbuc_2119 or aur:HMPREF9243_1865.
- 0.4928 L-Glutamate + 0.7723 Glycine + 0.5051 L-Alanine + 0.6114 L-Lysine + 0.2801 L-Aspartate + 0.3653 L-Arginine + 0.4928 L-Glutamine + 0.4091 L-Serine + 0.2145 L-Methionine + 0.1028 L-Tryptophan + 0.3329 L-Phenylalanine + 0.2097 L-Tyrosine + 0.1073 L-Cysteine + 0.6555 L-Leucine + 0.1546 L-Histidine + 0.3041 L-Proline + 0.2801 L-Asparagine + 0.5807 L-Valine + 0.3526 L-Threonine + 0.5107 L-Isoleucine <-> Protein in the cytosol. Protein synthesis (B. subtilis), no gene assigned.
- Protein <-> L-Glutamyl-tRNA-Glu in the cytosol. rxn05787, no gene assigned.
- ATP + L-Glutamate <-> PPi + AMP + L-Glutamyl-tRNA-Glu in the cytosol. Glutamyl-tRNA synthetase, mitochondrial, no gene assigned.
- 33 ATP + 26 L-Glutamate + 12 tRNA-Glu <-> 22 PPi + 43 AMP + 39 H+ + 6 L-Glutamyl-tRNA-Glu in the cytosol. L Glutamate Trna Glu Ligase Amp Forming, no gene assigned.
- 0.5 L-Alanine + 0.25 L-Arginine + 0.5 L-Asparagine + 0.5 L-Aspartate + 0.05 L-Cysteine + 0.25 L-Glutamine + 0.5 L-Glutamate + 0.5 Glycine + 0.05 L-Histidine + 0.5 L-Isoleucine + 0.5 L-Leucine + 0.5 L-Lysine + 0.25 L-Methionine + 0.5 L-Phenylalanine + 0.25 L-Proline + 0.5 L-Serine + 0.5 L-Threonine + 0.05 L-Tryptophan + 0.25 L-Tyrosine + 0.5 L-Valine + H2O + 20 ATP -> Protein biosynthesis + 20 ADP + 20 Phosphate in the cytosol. Protein biosynthesis, no gene assigned.
- 0.4 Protein biosynthesis + 0.15 RNA transcription + 0.05 DNA replication + 0.05 Lipid + 0.2 Cofactor Pool + 20 H2O + 20 ATP -> Biomass + 20 ADP + 20 Phosphate in the cytosol. Biomass Reaction, no gene assigned.
- H2O + ATP + Selenomethionine <-> Se-Adenosylselenomethionine + Phosphate + PPi + H+ in the cytosol. Atp:L-Selenomethione S-Adenosyltransferase (EC 2.5.1.6), encoded by geq:CG018_04705 or gvh:HMPREF9231_0802.
- Protein asparagine + Oligosaccharide-PP-Dol <-> Glycoprotein with the oligosaccharide chain attached by N-glycosyl linkage to protein L-asparagine + Dolichyl diphosphate in the cytosol. Dolichyl-Diphosphooligosaccharide:Protein-L-Asparagine Oligopolysaccharidotransferase (EC 2.4.1.119, 2.4.99.18), encoded by ndv:NDEV_0103.
- 2 GTP <-> cdiGMP + 2 PPi + 2 H+ in the cytosol. Pled (EC 2.7.7.65), encoded by dto:TOL2_C38020 or bmx:BMS_2753 or cap:CLDAP_13880 or mbu:Mbur_1899 or pcay:FRD00_28285.
- Acyl-[acyl-carrier protein] + 1-Acyl-sn-glycerol 3-phosphate <-> ACP + 1,2-diacyl-sn-glycerol 3-phosphate in the cytosol. acyl-ACP:1-acyl-sn-glycerol-3-phosphate 2-O-acyltransferase (EC 2.3.1.51), encoded by gvg:HMPREF0421_20601.
- H2O <-> 1,2-diacyl-sn-glycerol 3-phosphate in the cytosol. glycoprotein-phosphatidylinositol phosphatidohydrolase (EC 3.1.4.50), no gene assigned.
- ATP + L-Glutamate + ACP <-> PPi + AMP in the cytosol. rxn47701_c, no gene assigned.
- 1-tetradecanoyl-sn-glycerol 3-phosphate + H+ + Myristoyl-ACP <-> 1,2-ditetradecanoyl-sn-glycerol 3-phosphate + ACP in the cytosol. 1-tetradecanoyl-sn-glycerol 3-phosphate O-acyltransferase (n-C14:0) (EC 2.3.1.51), no gene assigned.
- ocdca + ATP + ACP <-> PPi + AMP in the cytosol. rxn45209_c, no gene assigned.
- 1-octadecanoyl-sn-glycerol 3-phosphate + Stearoyl-[acyl-carrier protein] <-> ACP + (2R)-2,3-bis(octadecanoyloxy)propyl phosphate in the cytosol. rxn41635_c, no gene assigned.
- Glycerol-3-phosphate + Myristoyl-ACP <-> ACP + 1-tetradecanoyl-sn-glycerol 3-phosphate in the cytosol. glycerol-3-phosphate acyltransferase (C14:0) (EC 2.3.1.15), no gene assigned.
- 18 H+ + 15 Butyryl-ACP + 4 Malonyl-acyl-carrierprotein- <-> 4 CO2 + 4 3-Oxohexanoyl-[acp] + 15 ACP in the cytosol. Butyryl [Acyl Carrier Protein] Malonyl [Acyl Carrier Protein] C Acyltransferase Decarboxylating, no gene assigned.
- ATP + L-Threonine + ACP <-> PPi + AMP in the cytosol. rxn43204_c, no gene assigned.
- CDP-1,2-ditetradecanoylglycerol + H2O <-> CMP + H+ + 1,2-ditetradecanoyl-sn-glycerol 3-phosphate in the cytosol. CDP-Diacylglycerol pyrophostatase (n-C14:0) (EC 3.6.1.26), no gene assigned.
- ATP + 1,2-Diacyl-sn-glycerol ditetradecanoyl <-> ADP + 1,2-ditetradecanoyl-sn-glycerol 3-phosphate in the cytosol. diacylglycerol kinase (n-C14:0) (EC 2.7.1.107), no gene assigned.
- 14 Farnesylfarnesylgeraniol + 37 1-4-Dihydroxy-2-naphthoate <-> 47 2dmmq7 + 27 CO2 + 14 PPi + 135 H+ in the cytosol. R05617_c, encoded by gvh:HMPREF9231_0993.
- Adenosine 3-5-bisphosphate + H2O -> Phosphate + AMP in the cytosol. 3'(2'),5'-BISPHOSPHATE-NUCLEOTIDASE-RXN (EC 3.1.3.7), encoded by dal:Dalk_2742 or gvg:HMPREF0421_20492 or kst:KSMBR1_2007.
- DNA 5'-phosphate + NAD <-> Nicotinamide ribonucleotide + DNA + AMP in the cytosol. (Deoxyribonucleotide)n:5'-phospho-(deoxyribonucleotide)m ligase (AMP-forming, NMN-forming) (EC 6.5.1.2), encoded by rum:CK1_05510 or gvg:HMPREF0421_20836.
- DNA 5'-phosphate + ATP <-> PPi + AMP + DNA in the cytosol. (Deoxyribonucleotide)n:5'-phospho-(deoxyribonucleotide)m ligase (AMP-forming) (EC 6.5.1.1), encoded by pek:FFJ24_021275.
- Monocarboxylic acid amide + H2O <-> Carboxylic acid + NH3 in the cytosol. Monocarboxylic acid amide amidohydrolase (EC 3.5.1.4), encoded by vei:Veis_0353 or lagg:B0E33_10030.
- [tRNA(Ile2)]-cytidine34 + L-Lysine + ATP <-> [tRNA(Ile2)]-lysidine34 + H2O + PPi + AMP in the cytosol. L-lysine:[tRNA(Ile2)]-cytidine34 ligase (AMP-forming) (EC 6.3.4.19), encoded by gvg:HMPREF0421_20440 or dra:DR_1207.
- H2S2O3 + O-Acetyl-L-serine + trdrd <-> Sulfite + Acetate + H+ + L-Cysteine + trdox in the cytosol. O3-Acetyl-L-serine acetate-lyase (adding hydrogen sulfide) (EC 2.5.1.47, 2.5.1.49), encoded by pfla:Pflav_073950 or gva:HMPREF0424_0549.
- H2O + NAD + L-Threonine <-> NADH + Acetate + Glycine + 2 H+ in the cytosol. Threonine dehydrogenase, no gene assigned.
- Glycine + 5-Formyltetrahydrofolate + AH2 + tRNA containing s2U <-> H2O + Tetrahydrofolate + A + tRNA containing cnm5s2U in the cytosol. tRNA uridine 5-carboxymethylaminomethyl modification, encoded by drm:Dred_3324 or stem:CLM74_21280.
- Dethiobiotin + L-Cysteine -> L-Alanine + 2 H+ + BIOT in the cytosol. biotin synthase (ala-L producing), no gene assigned.
- 0.005 BIOT + 0.005 PAN + 0.005 Pyridoxol + 0.005 Folate + 0.005 Nicotinamide + 0.005 ABEE + 0.005 Riboflavin + 0.005 Thiamin + 0.005 Co2+ + 0.005 Mn2+ + 0.005 Mg + 0.005 Na+ + 0.005 Ca2+ + 0.005 Fe2+ + 0.005 K+ + 0.005 Cl- + 0.005 Acetyl-CoA + 0.0005 CoA + 0.0005 FAD + 0.005 NAD + 0.005 NADH + 0.005 NADP + 0.005 NADPH + 0.005 ATP + 0.005 ADP + 0.5 Phosphate + 0.005 PPi + 0.005 GTP + 0.005 GDP -> Cofactor Pool in the cytosol. Cofactor Pool, no gene assigned.
- Base Q + tRNA guanine <-> tRNA queuine + Guanine in the cytosol. tRNA-guanine:queuine tRNA-ribosyltransferase (EC 2.4.2.29), encoded by gvh:HMPREF9231_0066.
- dTDPglucose <-> dTDP-galactose in the cytosol. dTDPglucose 4-epimerase (EC 5.1.3.2), encoded by gva:HMPREF0424_1119 or con:TQ29_09885.
- 2-Oxobutyrate + 2-Hydroxyethyl-ThPP <-> 2-Aceto-2-hydroxybutanoate + TPP in the cytosol. (S)-2-Aceto-2-hydroxybutanoate pyruvate-lyase (carboxylating) (EC 2.2.1.6), encoded by gvg:HMPREF0421_20896.
- 2-Hydroxyethyl-ThPP + Pyruvate <-> (2S)-2-hydroxy-2-methyl-3-oxobutanoate + TPP in the cytosol. (S)-2-Acetolactate pyruvate-lyase (carboxylating) (EC 2.2.1.6), encoded by gvg:HMPREF0421_20896.
- Pyruvate + 2-Hydroxyethyl-ThPP <-> TPP + ALCTT in the cytosol. 2-Acetolactate pyruvate-lyase (carboxylating) (EC 2.2.1.6), encoded by gvg:HMPREF0421_20896.
- Adenylylselenate + ATP <-> 3'-Phosphoadenylylselenate + ADP + H+ in the cytosol. ATP:adenylylsulfate 3'-phosphotransferase (EC 2.7.1.25), encoded by abq:ABAZ39_06030 or gak:X907_0578 or rpe:RPE_1761 or azt:TSH58p_03810.
- ATP + D-Fructose <-> ADP + H+ + D-fructose-6-phosphate in the cytosol. Fructokinase (EC 2.7.1.1, 2.7.1.4), encoded by gvh:HMPREF9231_0350.
- CTP + D-fructose-6-phosphate <-> H+ + CDP + D-fructose-1,6-bisphosphate in the cytosol. CTP:D-fructose-6-phosphate 1-phosphotransferase (EC 2.7.1.11), no gene assigned.
- H2O + 1,6-di-O-phosphonato-beta-D-fructofuranose <-> Phosphate + D-fructose-6-phosphate in the cytosol. Fructose-bisphosphatase (EC 3.1.3.11), no gene assigned.
- 2 Amylose <-> Starch in the cytosol. 1,4-alpha-glucan branching enzyme / starch branching enzyme class II (SBE2-1) (EC 2.4.1.18), encoded by gvh:HMPREF9231_0586.
- Starch + H2O <-> Maltose in the cytosol. [matodextrin has been excluded, C unbalanced]beta-amylase (BMY1) / 1,4-alpha-D-glucan maltohydrolase (EC 3.2.1.2), encoded by gvg:HMPREF0421_20579 or gvh:HMPREF9231_0650 or gvg:HMPREF0421_20224 or gvg:HMPREF0421_20243.
- Starch <-> Dextrin in the cytosol. Alpha-Amylase, Amy3, Putative / 1,4-Alpha-D-Glucan Glucanohydrolase, Putative (EC 3.2.1.1), encoded by gvg:HMPREF0421_20579 or gvg:HMPREF0421_20243.
- 2 H2O + Dextrin <-> 2 ALPHA-D-GLUCOSE in the cytosol. Isomaltase (EC 3.2.1.10), encoded by gvh:HMPREF9231_0082.
- H2O + Dextrin <-> ALPHA-D-GLUCOSE in the cytosol. R06199 (EC 3.2.1.10, 3.2.1.3), encoded by gvh:HMPREF9231_0082.
- ATP + N-Acetyl-beta-D-glucosamine <-> 2-acetamido-2-deoxy-1-O-phosphonato-alpha-D-glucopyranose + ADP + H+ in the cytosol. ATP:N-acetyl-D-glucosamine 1-phosphotransferase (EC 2.7.1.162), encoded by cgrn:4412665_01849 or mro:MROS_1678.
- NADP + 6-O-phosphonato-alpha-D-glucopyranose <-> NADPH + H+ + 6-phospho-D-glucono-1-5-lactone in the cytosol. Glucose 6-Phosphate Dehydrogenase (G6P-A) (EC 1.1.1.49), encoded by gvg:HMPREF0421_21326.
- Cyanoglycoside + H2O <-> Cyanohydrin + D-Glucose in the cytosol. Cyanoglycoside glucohydrolase (EC 3.2.1.21), encoded by now:GBF35_11770.
- Galactose + D-Glucose -> LACT + H2O in the cytosol. B-Galactosidase (EC 3.2.1.108, 3.2.1.23), encoded by lrs:PX52LOC_03356.
- UDP-L-arabinofuranose <-> UDP-L-arabinose in the cytosol. Os03g0599800 protein (EC 5.4.99.30), encoded by gvg:HMPREF0421_20414 or clz:BIU88_00895.
- 2 Cellulose + H2O <-> CELB in the cytosol. R06200 (EC 3.2.1.4, 3.2.1.91), encoded by cth:Cthe_0797.
- H2O + NAD + UDP-glucose -> UDPglucuronate + NADH + 4 H+ in the cytosol. Udp Glucose Nad 6 Oxidoreductase, encoded by sst:SSUST3_0748.
- ATP + H2CO3 + Holo-[carboxylase] <-> Carboxybiotin-carboxyl-carrier protein + ADP + Phosphate + H+ in the cytosol. biotin carboxylase (EC 6.3.4.14), encoded by gvg:HMPREF0421_21230.
- H2O -> 4-(4-Deoxy-alpha-D-gluc-4-enuronosyl)-D-galacturonate in the cytosol. pectate lyase family protein (EC 4.2.2.2), encoded by prv:G7070_09965.
- 2 Mevalonic acid + 9 ATP -> 9 5-phosphomevalonate + 9 ADP + 11 H+ in the cytosol. Atp R Mevalonate 5 Phosphotransferase, encoded by gvh:HMPREF9231_0383.
- tRNA precursor + ATP + 2 CTP <-> tRNA with a 3' CCA end + 3 PPi in the cytosol. CTP,CTP,ATP:tRNA cytidylyl,cytidylyl,adenylyltransferase (EC 2.7.7.72), encoded by scd:Spica_1403.
- tRNA with a 3' CC + ATP <-> PPi + H+ + tRNA with a 3' CCA end in the cytosol. ATP:tRNA adenylyltransferase (EC 2.7.7.72), encoded by scd:Spica_1403.
- CTP + tRNA precursor <-> tRNA with a 3' cytidine + PPi in the cytosol. CTP:tRNA cytidylyltransferase (EC 2.7.7.72), encoded by scd:Spica_1403.
- CTP + tRNA with a 3' cytidine <-> tRNA with a 3' CC + PPi + H+ in the cytosol. CTP:tRNA cytidylyltransferase (EC 2.7.7.72), encoded by scd:Spica_1403.
- 4-methylthio 2-oxobutyrate + Ornithine <-> L-Methionine + L-Glutamate5-semialdehyde in the cytosol. Ornithine Ketoacid Aminotransferase (EC 2.6.1.13), no gene assigned.
- L-Glutamine + Chorismate -> ABEE + Pyruvate + L-Glutamate + H+ in the cytosol. para-aminobenzoate synthetase component II, no gene assigned.
- dATP + 0.5 dCTP + TTP + 0.5 dGTP + 4 ATP + H2O -> DNA replication + 4 ADP + 4 Phosphate + PPi in the cytosol. DNA replication, no gene assigned.
- 0.5 CTP + 0.5 UTP + 2 ATP + 0.5 GTP + H2O -> RNA transcription + 2 ADP + 2 Phosphate + PPi in the cytosol. RNA transcription, no gene assigned.
- L-Tryptophan + 4-methylthio 2-oxobutyrate -> L-Methionine + p-hydroxyphenylpyruvate in the cytosol. Aminotransferase, no gene assigned.
- Cycloartenol <-> Zymosterol in the cytosol. rxn06477, no gene assigned.
- Zymosterol + 2 CO2 -> 6 NADPH + 6 O2 + 6 H+ in the cytosol. rxn03190 (EC 1.1.1.170, 1.1.1.270, 1.14.13.72), no gene assigned.
- 1,2-Diacyl-sn-glycerol ditetradecanoyl + UDP-glucose <-> UDP + Monoglucosyl-1,2 dimyristoylglycerol in the cytosol. myristoyl-UDP-glucosyltransferase (monoglucosyl), no gene assigned.
- 0.005 Phosphatidylglycerophosphate ditetradecanoyl + 0.005 Phosphatidylglycerol dioctadecanoyl + 0.005 Diglucosyl-1,2 dipalmitoylglycerol + 0.005 Diglucosyl-1,2 dimyristoylglycerol + 0.005 Monoglucosyl-1,2 dipalmitoylglycerol + 0.005 Monoglucosyl-1,2 dimyristoylglycerol + 0.005 Phosphatidylglycerophosphate dihexadecanoyl -> Lipid in the cytosol. Lipid composition, no gene assigned.
- UDP-glucose + Monoglucosyl-1,2 dimyristoylglycerol <-> UDP + Diglucosyl-1,2 dimyristoylglycerol in the cytosol. myristoyl-UDP-glucosyltransferase (diglucosyl), no gene assigned.
- 2 H2O + 2 Urea -> 2 CO2 + 3 NH3 in the cytosol. Urea Amidohydrolase, no gene assigned.
- H2O -> L-Serine in the cytosol. rxn07060 (EC 3.2.1.110), no gene assigned.
- tRNA(Sec) + ATP + L-Serine <-> L-Seryl-tRNA(Sec) + 2 ADP + PPi + AMP in the cytosol. L-serine:tRNASec ligase (AMP-forming) (EC 6.1.1.11), encoded by gvg:HMPREF0421_20415.
- L-Serine + 0.01 CDP-diacylglycerol <-> CMP + H+ + 0.01 ps_BS in the cytosol. Phosphatidylserine Synthase, Yeast-Specific, no gene assigned.
- L-Inositol + CDP-1,2-dihexadecanoylglycerol <-> 1-Phosphatidyl-myo-inositol + CMP + H+ in the cytosol. CDP diacylglycerol inositon 3-phosphatidyltransferase, no gene assigned.
- H2O + 1-Phosphatidyl-myo-inositol <-> H+ + Inositol 1-phosphate + 1,2-Diacyl-sn-glycerol dihexadecanoyl in the cytosol. phospholipase C, no gene assigned.
- 1,2-Diacyl-sn-glycerol dihexadecanoyl + UDP-glucose <-> UDP + Monoglucosyl-1,2 dipalmitoylglycerol in the cytosol. palmitoyl-UDP-glucosyltransferase (monoglucosyl), no gene assigned.
- UDP-glucose + Monoglucosyl-1,2 dipalmitoylglycerol <-> UDP + Diglucosyl-1,2 dipalmitoylglycerol in the cytosol. palmitoyl-UDP-glucosyltransferase (diglucosyl), no gene assigned.
- NAD + L-Lysine -> NADH + NH3 + 2 H+ + delta1-Piperideine-6-L-carboxylate in the cytosol. Lysdh (EC 1.4.1.18), no gene assigned.
- delta1-Piperideine-6-L-carboxylate + NADP -> NADPH + H+ + Dihydrodipicolinate in the cytosol. dihydrodipicolinate reductase, no gene assigned.
- Dihydrodipicolinate -> Pyruvate + L-Aspartate4-semialdehyde in the cytosol. DIHYDRODIPICSYN-RXN, no gene assigned.
- Dihydromonacolin L -> 11 NADPH + S-Adenosyl-L-methionine + Acetyl-CoA + 10 H+ + 8 Malonyl-CoA in the cytosol. acyl-CoA:malonyl-CoA C-acyltransferase (decarboxylating, oxoacyl- (EC 2.3.1.161), no gene assigned.
- tRNA guanine + S-Adenosyl-L-methionine <-> tRNA containing N1-methylguanine + S-Adenosyl-homocysteine + H+ in the cytosol. S-Adenosyl-L-methionine:tRNA (guanine-N1-)-methyltransferase, encoded by gvh:HMPREF9231_0393.
- rRNA + S-Adenosyl-L-methionine <-> rRNA containing N2-methylguanine + S-Adenosyl-homocysteine in the cytosol. S-adenosyl-L-methionine:rRNA (guanine-N2-)-methyltransferase (EC 2.1.1.171, 2.1.1.172, 2.1.1.173), encoded by ppy:PPE_04288 or lxy:O159_26620 or gvg:HMPREF0421_20525 or dsf:UWK_00711.
- 7 FADH2 + 7 NADH + PPi + AMP + 8 Acetyl-CoA + 8 H+ -> 7 H2O + ATP + 7 NAD + 8 CoA + 7 FAD + Palmitate in the cytosol. Fatty acid oxidation (n-C16:0), no gene assigned.
- 1,2-dihexadecanoyl-sn-glycerol 3-phosphate + H2O <-> 2-hexadecanoyl-sn-glycerol 3-phosphate + H+ + Palmitate in the cytosol. Phospholipase A1 (phosphatidate, n-C16:0) (periplasm) (EC 3.1.1.32), no gene assigned.
- H2O + 2-hexadecanoyl-sn-glycerol 3-phosphate <-> 2 H+ + Glycerol-3-phosphate + Palmitate in the cytosol. Lysophospholipase L2 (2-acylglycerophosphotidate, n-C16:0) (EC 3.1.1.5), no gene assigned.
- CDP-1,2-dioctadecanoylglycerol + Glycerol-3-phosphate <-> Phosphatidylglycerophosphate dioctadecanoyl + CMP in the cytosol. Phosphatidylglycerol synthase (n-C18:0) (EC 2.7.8.5), no gene assigned.
- H2O + Phosphatidylglycerophosphate dioctadecanoyl <-> Phosphate + H+ + Phosphatidylglycerol dioctadecanoyl in the cytosol. phosphatidylglycerol phosphate phosphatase (n-C18:0) (EC 3.1.3.27), no gene assigned.
- CDP-1,2-dihexadecanoylglycerol + Glycerol-3-phosphate <-> Phosphatidylglycerophosphate dihexadecanoyl + CMP in the cytosol. Phosphatidylglycerol synthase (n-C16:0) (EC 2.7.8.5), no gene assigned.
- Glycerol-3-phosphate + CDP-1,2-ditetradecanoylglycerol <-> CMP + Phosphatidylglycerophosphate ditetradecanoyl in the cytosol. Phosphatidylglycerol synthase (n-C14:0) (EC 2.7.8.5), no gene assigned.
- 30 UDP-N-acetyl-D-galactosamine + 30 H2O + 30 UDP-glucose <-> tcam + 30 UDP + 60 H+ + 30 UMP in the cytosol. Minor Teichoic Acid Synthesis (N=30), no gene assigned.
- H2O + 30 UDP-glucose + 30 UDP-N-acetyl-D-galactosamine <-> 30 UDP + 30 H+ + 30 UMP + tcam in the cytosol. TECA4S, no gene assigned.
- CDP-1,2-dihexadecanoylglycerol + H2O <-> CMP + H+ + 1,2-dihexadecanoyl-sn-glycerol 3-phosphate in the cytosol. CDP-Diacylglycerol pyrophostatase (n-C16:0) (EC 3.6.1.26), no gene assigned.
- Cytidine -> 2-Aminobut-2-enoate + L-Cysteine in the cytosol. L-cystathionine cysteine-lyase (EC 4.4.1.1), no gene assigned.
- Homocysteine <-> H+ + H2S + 2-Aminobut-2-enoate in the cytosol. L-homocysteine hydrogen-sulfide-lyase (EC 4.4.1.2), no gene assigned.
- GSH + 2-(S-Glutathionyl)acetyl chloride <-> 2-(S-Glutathionyl)acetyl glutathione in the cytosol. 2-(S-Glutathionyl)acetyl chloride:glutathione R-transferase (EC 2.5.1.18), no gene assigned.
- 40 H2O + 40 ATP + N2 + 12 Reduced-ferredoxins <-> 40 ADP + 40 Phosphate + 2 NH3 + 26 H+ + 3 H2 + 12 Oxidized-ferredoxins in the cytosol. rxn41598_c (EC 1.18.6.2), no gene assigned.

Genes: drm:Dred_3324, stem:CLM74_21280, gvh:HMPREF9231_1173, gvg:HMPREF0421_20579, gvh:HMPREF9231_0650, gvg:HMPREF0421_20224, gvg:HMPREF0421_20243, aft:BBF96_05200, cth:Cthe_0605, capr:EQM14_14695, lbh:Lbuc_2119, aur:HMPREF9243_1865, geq:CG018_04705, gvh:HMPREF9231_0802, ndv:NDEV_0103, dto:TOL2_C38020, bmx:BMS_2753, cap:CLDAP_13880, mbu:Mbur_1899, pcay:FRD00_28285, gvh:HMPREF9231_0393, gvg:HMPREF0421_20601, gvh:HMPREF9231_0993, dal:Dalk_2742, gvg:HMPREF0421_20492, kst:KSMBR1_2007, rum:CK1_05510, gvg:HMPREF0421_20836, vei:Veis_0353, lagg:B0E33_10030, gvg:HMPREF0421_20440, dra:DR_1207, pfla:Pflav_073950, gva:HMPREF0424_0549, ppy:PPE_04288, lxy:O159_26620, gvg:HMPREF0421_20525, dsf:UWK_00711, gvh:HMPREF9231_0066, pek:FFJ24_021275, gva:HMPREF0424_1119, con:TQ29_09885, gvg:HMPREF0421_20896, abq:ABAZ39_06030, gak:X907_0578, rpe:RPE_1761, azt:TSH58p_03810, gvh:HMPREF9231_0350, gvh:HMPREF9231_0586, cgrn:4412665_01849, mro:MROS_1678, gvg:HMPREF0421_21326, now:GBF35_11770, gvg:HMPREF0421_20414, clz:BIU88_00895, gvh:HMPREF9231_0082, lrs:PX52LOC_03356, cth:Cthe_0797, gvg:HMPREF0421_20415, sst:SSUST3_0748, gvg:HMPREF0421_21230, prv:G7070_09965, gvh:HMPREF9231_0383, scd:Spica_1403